bin_151 (hariszaf/microbetag): genome-scale metabolic model of an organism or community that the file does not name
File bin_151.xml in the GitHub repository hariszaf/microbetag.

The model has 1605 reactions, 1108 metabolites and 557 genes. Metabolites by compartment: cytosol 733, extracellular space 206, periplasm 169.
The model file names no subsystems; reactions are grouped by the subsystem or pathway that their identifiers have in BiGG, VMH, KEGG or MetaCyc, so a group may be only a fragment of its pathway.

Subsystems (reactions, genes):
- Reactions with no subsystem: 214, 9
- Transport: 140, 99
- Transport, Inner Membrane: 121, 59
- Nucleotide Salvage Pathway: 99, 58
- Glycerophospholipid metabolism: 75, 6
- Cofactor and Prosthetic Group Biosynthesis: 75, 39
- Transport, Outer Membrane Porin: 53, 0
- Alternate Carbon Metabolism: 49, 41
- Amino Acid Metabolism: 34, 6
- Transport, extracellular: 32, 24
- Cell Envelope Biosynthesis: 30, 21
- Nucleotide Metabolism: 30, 10
- Membrane Lipid Metabolism: 29, 13
- Purine and Pyrimidine Biosynthesis: 26, 27
- Murein Recycling: 24, 7
- Inorganic Ion Transport and Metabolism: 21, 14
- Glycolysis / Gluconeogenesis: 19, 24
- Pyrimidine metabolism: 18, 6
- Histidine metabolism: 17, 18
- Methionine Metabolism: 16, 9
- Valine, leucine, and isoleucine metabolism: 15, 7
- Tyrosine, Tryptophan, and Phenylalanine Metabolism: 15, 7
- Amino acids and related molecules: 14, 9
- Threonine and Lysine Metabolism: 13, 15
- Pentose phosphate pathway: 13, 10
- PHAs Metabolism: 12, 1
- Cofactor and Prosthetic Group Metabolism: 12, 9
- Arginine and proline metabolism: 12, 9
- Transport, Outer Membrane: 12, 0
- ATP-driven transport: 12, 8
- Oxidative Phosphorylation: 11, 10
- Murein Biosynthesis: 11, 6
- Butanoate metabolism: 10, 8
- Purine metabolism: 10, 6
- Exchange and demand reactions: 10, 0
- Starch and sucrose metabolism: 10, 5
- Pyruvate metabolism: 9, 8
- Nitrogen metabolism: 9, 6
- Folate Metabolism: 9, 10
- Nucleotides and nucleic acids: 8, 5
- Transport of unknown mechanism: 8, 1
- Cysteine Metabolism: 8, 9
- Xenobiotic tolerance: 8, 1
- Transport, ABC system: 7, 3
- Glycine and Serine Metabolism: 7, 9
- Fructose and mannose metabolism: 6, 2
- Secondary transporters: 6, 6
- Valine, leucine and isoleucine degradation: 6, 3
- Glutamate metabolism: 6, 7
- Metabolite Repair: 6, 1
- Alanine and Aspartate Metabolism: 5, 7
- Central Metabolism: 5, 5
- Carbohydrates and related molecules: 5, 4
- Alternate Carbon and Nitrogen source, Dipeptide Metabolism: 5, 1
- Alternate Carbon and Nitrogen source, Amines and Polyamines Metabolism: 5, 3
- 4 hydroxyphenylacetate catabolism: 5, 1
- Anaplerotic Reactions: 5, 4
- NAD Metabolism: 5, 5
- Stickland Reaction: 5, 6
- D-Arginine and D-ornithine metabolism: 4, 5
- Citric Acid Cycle: 4, 4
- Aromatic Compound degradation: 4, 1
- Heavy Metal Tolerance: 4, 1
- Galactose metabolism: 4, 2
- Fatty Acid Metabolism: 4, 0
- Fatty acid synthesis: 4, 5
- Iron uptake and metabolism: 4, 1
- Terpenoid backbone biosynthesis: 4, 4
- Lipid Metabolism: 4, 2
- Riboflavin metabolism: 3, 3
- Lysine biosynthesis: 3, 3
- Vitamins and Cofactor Biosynthesis: 3, 2
- Glycine, serine and threonine metabolism: 3, 6
- Phenylalanine, tyrosine and tryptophan biosynthesis: 3, 1
- Cellulose Metabolism: 3, 0
- Folate biosynthesis: 3, 1
- Pyrimidine catabolism: 3, 2
- Oxidoreduction of electron transfer metabolites: 3, 6
- Glyoxylate and dicarboxylate metabolism: 3, 2
- Mannan Metabolism: 3, 0
- Ubiquinone and other terpenoid-quinone biosynthesis: 2, 0
- Alanine, aspartate and glutamate metabolism: 2, 0
- Lipids: 2, 4
- Fatty Acid Degradation: 2, 1
- Nucleotides: 2, 3
- Selenoamino acid metabolism: 2, 1
- Sulfur metabolism: 2, 1
- Cholesterol metabolism: 2, 2
- PEP-dependent transporter: 2, 0
- Energy Production and Conversion: 2, 0
- Tyrosine metabolism: 2, 1
- Membrane bioenergetics: 2, 2
- Biomass and maintenance functions: 2, 2
- TCA cycle: 2, 3
- Gluconeogenesis: 2, 1
- Cell Wall/Membrane/Envelope Metabolism: 2, 2
- Pantothenate and CoA biosynthesis: 1, 1
- Cofactor and Prosthetic Group Biosynthesis, Thiamine Metabolism: 1, 0
- Alternate Carbon, Butanediol Metabolism: 1, 2
- Vitamins & Cofactor Biosynthesis: 1, 0
- Coenzymes and prosthetic groups: 1, 2
- IMP Biosynthesis: 1, 2
- Glycerolipid metabolism: 1, 1
- Ubiquinone Biosynthesis: 1, 0
- Cofactor and Prosthetic Group Biosynthesis, Pantothenate and CoA Biosynthesis: 1, 1
- Lysine degradation: 1, 2
- Alternate Carbon and Nitrogen source, D Amino acids Metabolism: 1, 0
- Fatty acid activation: 1, 0
- Energy Metabolism: 1, 2
- Formaldehyde Metabolism: 1, 0
- Methane metabolism: 1, 2
- One carbon pool by folate: 1, 2
- Vitamin B12 and protoheme metabolism: 1, 1
- Alternate Carbon, Ascorbate and Aldarate Metabolism: 1, 0
- Glutathione metabolism: 1, 1
- Nitrite metabolism: 1, 1
- Teichoic acid biosynthesis: 1, 1
- Citrate cycle (TCA cycle): 1, 0
- Fatty acid elongation: 1, 3
- Channel-type facilitator: 1, 1
- Alternate Carbon: 1, 0
- Cysteine and methionine metabolism: 1, 2
- Methylglyoxal Metabolism: 1, 1
- beta-Alanine metabolism: 1, 1
- Other: 1, 0
- Other Amino Acid Metabolism: 1, 0
- Aromatic Acid Breakdown: 1, 1
- CoA Biosynthesis: 1, 1
- Translation: 1, 0
- Carbohydrate Metabolism: 1, 1
- Sulfur Cysteine and methionine metabolism: 1, 0
- Thiamine metabolism: 1, 1
- Aminosugar metabolism: 1, 1
- Amino sugar and nucleotide sugar metabolism: 1, 1

Biomass reaction Biomass reaction: 0.000223 10-Formyltetrahydrofolate + 0.513689 L-Alanine + 0.000223 S-Adenosyl-L-methionine + 0.295792 L-Arginine + 0.241055 L-Asparagine + 0.241055 L-Aspartate + 54.1248 ATP + 0.005205 Calcium + 0.005205 Chloride + 0.000576 Coenzyme A + 0.0001 Co2+ + 0.133508 CTP + 0.000709 Copper + 0.09158 L-Cysteine + 0.026166 DATP + 0.027017 DCTP + 0.027017 DGTP + 0.026166 DTTP + 0.000223 Flavin adenine dinucleotide oxidized + 0.006715 Fe2+ + 0.007808 Iron (Fe3+) + 0.26316 L-Glutamine + 0.26316 L-Glutamate + 0.612638 Glycine + 0.215096 GTP + 48.6015 H2O + 0.094738 L-Histidine + 0.290529 L-Isoleucine + 0.195193 Potassium + 0.450531 L-Leucine + 0.343161 L-Lysine + 0.153686 L-Methionine + 0.008675 Magnesium + 0.000223 5,10-Methylenetetrahydrofolate + 0.000691 Manganese + 0.0001 Menaquinol 8 + 0.001831 Nicotinamide adenine dinucleotide + 0.000447 Nicotinamide adenine dinucleotide phosphate + 0.185265 L-Phenylalanine + 0.221055 L-Proline + 0.000223 Pyridoxal 5'-phosphate + 0.000223 Riboflavin C17H20N4O6 + 0.215792 L-Serine + 0.004338 Sulfate + 0.000223 5,6,7,8-Tetrahydrofolate + 0.000223 Thiamine diphosphate + 0.253687 L-Threonine + 0.056843 L-Tryptophan + 0.137896 L-Tyrosine + 0.1 Undecaprenyl-diphospho-N-acetylmuramoyl-(N-acetylglucosamine)-L-ala-D-glu-meso-2,6-diaminopimeloyl-D-ala-D-ala + 0.144104 UTP + 0.423162 L-Valine + 0.000341 Zinc => 53.95 ADP + 53.95 H+ + 53.9457 Phosphate + 0.773903 Diphosphate